Coenzyme A Biosynthesis in Lactococcus lactis subsp. lactis Il1403
Subsystem of Lactococcus_lactis_subsp._lactis_Il1403_SEED_model (yw595/SEED), a genome-scale metabolic model of Lactococcus lactis subsp. lactis Il1403. It holds 7 reactions and 7 genes.

reaction | equation | compartment | EC | gene rule | PMID
rxn12510: ATP:pantothenate 4'-phosphotransferase | ATP + PAN <-> ADP + 4-phosphopantothenate | cytosol | 2.7.1.33 | peg.1485 | -
rxn12512: (R)-4'-Phosphopantothenate:L-cysteine ligase | ATP + L-Cysteine + 4-phosphopantothenate -> PPi + AMP + (R)-4'-Phosphopantothenoyl-L-cysteine | cytosol | 6.3.2.5 | peg.588 | -
rxn02341: N-[(R)-4'-Phosphopantothenoyl]-L-cysteine carboxy-lyase | H+ + (R)-4'-Phosphopantothenoyl-L-cysteine -> CO2 + Phosphopantetheine | cytosol | 4.1.1.36 | peg.587 and peg.588 | -
rxn02175: ATP:pantetheine-4'-phosphate adenylyltransferase | ATP + Phosphopantetheine <-> PPi + Dephospho-CoA | cytosol | 2.7.7.3 | peg.2217 | -
rxn00100: ATP:dephospho-CoA 3'-phosphotransferase | ATP + Dephospho-CoA -> ADP + CoA | cytosol | 2.7.1.24 | peg.683 | -
rxn09177: phosphopantothenate-cysteine ligase | CTP + L-Cysteine + 4-phosphopantothenate -> PPi + CMP + (R)-4'-Phosphopantothenoyl-L-cysteine | cytosol | 6.3.2.5 | peg.588 | -
rxn01790: (R)-Pantoate:NADP+ 2-oxidoreductase | NADP + Pantoate <-> NADPH + H+ + 2-Dehydropantoate | cytosol | 1.1.1.169 | (peg.1261) or (peg.1358) | -

Genes: peg.1485, peg.683, peg.587, peg.588, peg.2217, peg.1261, peg.1358